nanno_CCMP537_ori (svooss/iSO1949_N_oceanica-GEM): Nucleotide Salvage Pathway
Organism: an organism or community that the file does not name
7 reactions and 1 gene.

- alpha-D-Ribose 1-phosphate + Uracil <=> Phosphate + Uridine in the cytoplasm. Pyrimidine-nucleoside phosphorylase (uracil) (EC 2.4.2.2, 2.4.2.3), no gene assigned.
- dADP + H2O + Oxidized thioredoxin <=> ADP + Reduced thioredoxin in the cytoplasm. Ribonucleoside-diphosphate reductase (ADP) (EC 1.17.4.1), no gene assigned.
- dGDP + H2O + Oxidized thioredoxin <=> GDP + Reduced thioredoxin in the cytoplasm. Ribonucleoside-diphosphate reductase (GDP) (EC 1.17.4.1), no gene assigned.
- dCDP + H2O + Oxidized thioredoxin <=> CDP + Reduced thioredoxin in the cytoplasm. Ribonucleoside-diphosphate reductase (CDP) (EC 1.17.4.1), no gene assigned.
- dCTP + H2O + Oxidized thioredoxin <=> CTP + Reduced thioredoxin in the cytoplasm. Ribonucleoside triphosphate reductase  CTP (EC 1.17.4.2), no gene assigned.
- H+ + NADPH + Malonate semialdehyde <=> 3-Hydroxypropanoate + NADP+ in the cytoplasm. 3-hydroxypropanonate-dehydrogenase (EC 1.1.1.-, 1.1.1.298), no gene assigned.
- L-Alanine + Malonate semialdehyde => beta-Alanine + Pyruvate in the cytoplasm. beta-alanine-aminotransferase, encoded by NSV4U001407.m.16604.